Valine, leucine and isoleucine biosynthesis in Rhizobium leguminosarum bv. trifolii (strain WSM1325)
Subsystem of Path2Models BMID000000141891, a genome-scale metabolic model of Rhizobium leguminosarum bv. trifolii (strain WSM1325). It holds 24 reactions and 38 genes.
The model assigns no subsystems; reactions are grouped by the KEGG pathway of their KEGG reaction, so a group may be only a fragment of its pathway. Arrows are two-way because the pipeline did not curate directions.

1. R03898 (MNXR15483_i), EC 4.2.1.35
   H2O + citraconate(2-) ⇌ D-erythro-3-methylmalate(2-)  (intracellular)
   Genes: Rleg_4084 or Rleg_4222
   KEGG R03898

2. (2R,3S)-3-methylmalate:NAD+ oxidoreductase (MNXR14719_i), EC 1.1.1.85, 1.1.1.n5
   NADH(2-) + CO(2) + 2-oxobutanoate ⇌ D-erythro-3-methylmalate(2-) + NAD(+)  (intracellular)
   Genes: Rleg_4224
   KEGG R00994

3. 3-Isopropylmalate:NAD+ oxidoreductase (MNXR3132_i), EC 1.1.1.85
   H(+) + NADH(2-) + (2S)-2-isopropyl-3-oxosuccinate(2-) ⇌ NAD(+) + (2R,3S)-3-isopropylmalate(2-)  (intracellular)
   Genes: Rleg_4224 or MetaCyc_GHX2_4276_MONOMER
   KEGG R04426

4. 3-Isopropylmalate hydro-lyase (MNXR3133_i), EC 4.2.1.33
   (2R,3S)-3-isopropylmalate(2-) ⇌ 2-isopropylmaleate(2-) + H2O  (intracellular)
   Genes: Rleg_4084 or Rleg_4222 or MetaCyc_GHX2_4134_MONOMER or MetaCyc_GHX2_4274_MONOMER
   KEGG R04001

5. 2-Isopropylmalate hydro-lyase (MNXR3134_i), EC 4.2.1.33
   (2S)-2-isopropylmalate(2-) ⇌ 2-isopropylmaleate(2-) + H2O  (intracellular)
   Genes: Rleg_4084 or Rleg_4222
   KEGG R03968

6. L-leucine:NAD+ oxidoreductase (deaminating) (MNXR5732_i), EC 1.4.1.9
   H(+) + NADH(2-) + NH4(+) + 4-methyl-2-oxopentanoate ⇌ L-leucine zwitterion + H2O + NAD(+)  (intracellular)
   Genes: Rleg_0951 or Rleg_2742
   KEGG R01088

7. L-Leucine:2-oxoglutarate aminotransferase (MNXR31792_i), EC 2.6.1.42, 2.6.1.6, 2.6.1.67
   4-methyl-2-oxopentanoate + L-glutamate ⇌ L-leucine zwitterion + 2-oxoglutarate  (intracellular)
   Genes: Rleg_0951 or Rleg_2742 or MetaCyc_GHX2_2772_MONOMER
   KEGG R01090

8. L-Valine:2-oxoglutarate aminotransferase (MNXR32586_i), EC 2.6.1.42, 2.6.1.6
   3-methyl-2-oxobutanoate + L-glutamate ⇌ L-valine zwitterion + 2-oxoglutarate  (intracellular)
   Genes: Rleg_0951 or Rleg_2742 or MetaCyc_GHX2_2772_MONOMER
   KEGG R01214

9. L-Isoleucine:2-oxoglutarate aminotransferase (MNXR31743_i), EC 2.6.1.42, 2.6.1.67
   2-oxoglutarate + L-isoleucine zwitterion ⇌ (S)-3-methyl-2-oxovalerate + L-glutamate  (intracellular)
   Genes: Rleg_0951 or Rleg_2742 or MetaCyc_GHX2_2772_MONOMER
   KEGG R02199

10. (R)-2,3-Dihydroxy-3-methylpentanoate hydro-lyase (MNXR1536_i), EC 4.2.1.9
   H2O + (S)-3-methyl-2-oxovalerate ⇌ (2R,3R)-2,3-dihydroxy-3-methylpentanoate  (intracellular)
   Genes: Rleg_1459 or Rleg_3170 or Rleg_3350 or Rleg_3955 or Rleg_5349 or MetaCyc_GHX2_1476_MONOMER or MetaCyc_GHX2_3202_MONOMER or MetaCyc_GHX2_3383_MONOMER or MetaCyc_GHX2_4005_MONOMER or MetaCyc_GHX2_5410_MONOMER
   KEGG R05070

11. (R)-2,3-Dihydroxy-3-methylpentanoate:NADP+ oxidoreductase (isomerizing) (MNXR15892_i), EC 1.1.1.86
   H(+) + (R)-3-hydroxy-3-methyl-2-oxopentanoate + NADPH ⇌ (2R,3R)-2,3-dihydroxy-3-methylpentanoate + NADP(+)  (intracellular)
   Genes: Rleg_2749
   KEGG R05068

12. (R)-2,3-Dihydroxy-3-methylbutanoate:NADP+ oxidoreductase (isomerizing) (MNXR15675_i), EC 1.1.1.86
   H(+) + 3-hydroxy-3-methyl-2-oxobutanoate + NADPH ⇌ NADP(+) + 2,3-dihydroxy-3-methylbutanoate  (intracellular)
   Genes: Rleg_2749
   KEGG R04440

13. 2,3-Dihydroxy-3-methylbutanoate hydro-lyase (MNXR1535_i), EC 4.2.1.9
   2,3-dihydroxy-3-methylbutanoate ⇌ H2O + 3-methyl-2-oxobutanoate  (intracellular)
   Genes: Rleg_1459 or Rleg_3170 or Rleg_3350 or Rleg_3955 or Rleg_5349 or MetaCyc_GHX2_1476_MONOMER or MetaCyc_GHX2_3202_MONOMER or MetaCyc_GHX2_3383_MONOMER or MetaCyc_GHX2_4005_MONOMER or MetaCyc_GHX2_5410_MONOMER
   KEGG R01209, R04441

14. acetyl-CoA:3-methyl-2-oxobutanoate C-acetyltransferase (thioester-hydrolysing, carboxymethyl-forming) (MNXR3135_i), EC 2.3.3.13, 4.1.3.12
   H2O + acetyl-CoA(4-) + 3-methyl-2-oxobutanoate ⇌ H(+) + CoA + (2S)-2-isopropylmalate(2-)  (intracellular)
   Genes: Rleg_1179 or Rleg_3070 or MetaCyc_GHX2_3102_MONOMER
   KEGG R01213

15. L-Valine:pyruvate aminotransferase (MNXR5342_i), EC 2.6.1.66
   3-methyl-2-oxobutanoate + L-alanine zwitterion ⇌ L-valine zwitterion + pyruvate  (intracellular)
   Genes: Rleg_0951 or Rleg_2742 or MetaCyc_GHX2_2771_MONOMER
   KEGG R01215

16. pyruvate:2-oxobutanoate acetaldehydetransferase (decarboxylating) (MNXR385_i), EC 2.2.1.6, 4.1.3.18
   H(+) + 2-oxobutanoate + pyruvate ⇌ (S)-2-hydroxy-2-ethyl-3-oxobutanoate + CO(2)  (intracellular)
   Genes: Rleg_2790 or Rleg_2791 or Rleg_2885 or Rleg_5394 or MetaCyc_GHX2_5455_MONOMER or MetaCyc_GHX2_1988_MONOMER or MetaCyc_GHX2_2820_MONOMER or MetaCyc_GHX2_2821_MONOMER
   KEGG R08648

17. (S)-2-Aceto-2-hydroxybutanoate:NADP+ oxidoreductase (isomerizing) (MNXR15893_i), EC 1.1.1.86, 5.4.99.3
   (S)-2-hydroxy-2-ethyl-3-oxobutanoate ⇌ (R)-3-hydroxy-3-methyl-2-oxopentanoate  (intracellular)
   Genes: Rleg_2749
   KEGG R05069

18. pyruvate:pyruvate acetaldehydetransferase (decarboxylating) (MNXR392_i), EC 2.2.1.6, 4.1.3.18
   H(+) + 2 pyruvate ⇌ CO(2) + 2-acetyllactate  (intracellular)
   Genes: Rleg_2790 or Rleg_2791 or Rleg_2885 or Rleg_5394 or MetaCyc_GHX2_5455_MONOMER or MetaCyc_GHX2_1988_MONOMER or MetaCyc_GHX2_2820_MONOMER or MetaCyc_GHX2_2821_MONOMER
   KEGG R00006, R00226

19. 2-Acetolactate methylmutase (MNXR6714_i), EC 1.1.1.86, 5.4.99.3
   3-hydroxy-3-methyl-2-oxobutanoate ⇌ 2-acetyllactate  (intracellular)
   Genes: Rleg_2749
   KEGG R03052, R05071

20. R01652 (MNXR3962_i), EC 1.1.1.85
   H(+) + (2S)-2-isopropyl-3-oxosuccinate(2-) ⇌ CO(2) + 4-methyl-2-oxopentanoate  (intracellular)
   Genes: Rleg_4224
   KEGG R01652

21. L-Valine:NAD+ oxidoreductase(deaminating) (MNXR14818_i), EC 1.4.1.23, 1.4.1.9
   H(+) + NADH(2-) + NH4(+) + 3-methyl-2-oxobutanoate ⇌ L-valine zwitterion + H2O + NAD(+)  (intracellular)
   Genes: Rleg_0951 or Rleg_2742
   KEGG R01434

22. L-Isoleucine:NAD+ oxidoreductase(deaminating) (MNXR14982_i), EC 1.4.1.9
   H2O + L-isoleucine zwitterion + NAD(+) ⇌ H(+) + NADH(2-) + NH4(+) + (S)-3-methyl-2-oxovalerate  (intracellular)
   Genes: Rleg_0951 or Rleg_2742
   KEGG R02196

23. L-threonine ammonia-lyase (2-oxobutanoate-forming) (MNXR5058_i), EC 4.3.1.19
   NH4(+) + 2-oxobutanoate ⇌ L-threonine zwitterion  (intracellular)
   Genes: Rleg_0589 or Rleg_1597 or Rleg_3581 or Rleg_5240 or MetaCyc_GHX2_5301_MONOMER or MetaCyc_GHX2_1615_MONOMER
   KEGG R00996

24. (R)-2-Methylmalate hydro-lyase (MNXR7636_i), EC 4.2.1.35
   H2O + citraconate(2-) ⇌ D-citramalate(2-)  (intracellular)
   Genes: Rleg_4084 or Rleg_4222
   KEGG R03896

Genes: Rleg_0589, Rleg_1597, Rleg_3581, Rleg_5240, MetaCyc_GHX2_5301_MONOMER, MetaCyc_GHX2_1615_MONOMER, Rleg_0951, Rleg_2742, MetaCyc_GHX2_2772_MONOMER, Rleg_4084, Rleg_4222, Rleg_4224, Rleg_2749, MetaCyc_GHX2_4276_MONOMER, MetaCyc_GHX2_4134_MONOMER, MetaCyc_GHX2_4274_MONOMER, Rleg_1179, Rleg_3070, MetaCyc_GHX2_3102_MONOMER, Rleg_1459, Rleg_3170, Rleg_3350, Rleg_3955, Rleg_5349, MetaCyc_GHX2_1476_MONOMER, MetaCyc_GHX2_3202_MONOMER, MetaCyc_GHX2_3383_MONOMER, MetaCyc_GHX2_4005_MONOMER, MetaCyc_GHX2_5410_MONOMER, Rleg_2790, Rleg_2791, Rleg_2885, Rleg_5394, MetaCyc_GHX2_5455_MONOMER, MetaCyc_GHX2_1988_MONOMER, MetaCyc_GHX2_2820_MONOMER, MetaCyc_GHX2_2821_MONOMER, MetaCyc_GHX2_2771_MONOMER